Cardiolipin Biosynthesis CL(15:0/18:2(9Z,11Z)/19:0/i-22:0) (PW305602)

Organism: Mus musculus
Category: Metabolic
Propagated by homology from PW223627

Summary
Cardiolipin (CL) is an important component of the inner mitochondrial membrane where it constitutes about 20% of the total lipid composition. It is essential for the optimal function of numerous enzymes that are involved in mitochondrial energy metabolism (Wikipedia). Cardiolipin biosynthesis occurs mainly in the mitochondria, but there also exists an alternative synthesis route for CDP-diacylglycerol that takes place in the endoplasmic reticulum. This second route may supplement this pathway. All membrane-localized enzymes are coloured dark green in the image. First, dihydroxyacetone phosphate (or glycerone phosphate) from glycolysis is used by the cytosolic enzyme glycerol-3-phosphate dehydrogenase [NAD(+)] to synthesize sn-glycerol 3-phosphate. Second, the mitochondrial outer membrane enzyme glycerol-3-phosphate acyltransferase esterifies an acyl-group to the sn-1 position of sn-glycerol 3-phosphate to form 1-acyl-sn-glycerol 3-phosphate (lysophosphatidic acid or LPA). Third, the enzyme 1-acyl-sn-glycerol-3-phosphate acyltransferase converts LPA into phosphatidic acid (PA or 1,2-diacyl-sn-glycerol 3-phosphate) by esterifying an acyl-group to the sn-2 position of the glycerol backbone. PA is then transferred to the inner mitochondrial membrane to continue cardiolipin synthesis. Fourth, magnesium-dependent phosphatidate cytidylyltransferase catalyzes the conversion of PA into CDP-diacylglycerol. Fifth, CDP-diacylglycerol--glycerol-3-phosphate 3-phosphatidyltransferase synthesizes phosphatidylglycerophosphate (PGP). Sixth, phosphatidylglycerophosphatase and protein-tyrosine phosphatase dephosphorylates PGP to form phosphatidylglycerol (PG). Last, cardiolipin synthase catalyzes the synthesis of cardiolipin by transferring a phosphatidyl group from a second CDP-diacylglycerol to PG. It requires a divalent metal cation cofactor.

Reactions among these elements
1. Dihydroxyacetone phosphate + NADH => Glycerol 3-phosphate + NAD; enzyme: Glycerol-3-phosphate dehydrogenase [NAD(+)], cytoplasmic (Gpd1)
2. CDP-DG(15:0/15:0) + Glycerol 3-phosphate => PGP(15:0/15:0) + Cytidine monophosphate; enzyme: CDP-diacylglycerol--glycerol-3-phosphate 3-phosphatidyltransferase, mitochondrial

Proteins
Glycerol-3-phosphate dehydrogenase [NAD(+)], cytoplasmic (Gpd1, P13707); Glycerol-3-phosphate dehydrogenase [NAD(+)], cytoplasmic (Gpd1, Q5DTS5); 1-Acyl-sn-glycerol-3-phosphate acyltransferase epsilon (Agpat5, Q9D1E8); 1-acyl-sn-glycerol-3-phosphate acyltransferase epsilon (Agpat5, Q8CGN6); Phosphatidate cytidylyltransferase 2 (Cds2, Q99L43); Phosphatidate cytidylyltransferase 2 (Cds2, Q6NSU1); CDP-diacylglycerol--glycerol-3-phosphate 3-phosphatidyltransferase, mitochondrial (Pgs1, Q8BHF7); CDP-diacylglycerol--glycerol-3-phosphate 3-phosphatidyltransferase, mitochondrial (Pgs1, Q8R4R7); Phosphatidylglycerophosphatase and protein-tyrosine phosphatase 1 (Ptpmt1, Q66GT5); Phosphatidylglycerophosphatase and protein-tyrosine phosphatase 1 (Ptpmt1, Q9D622); Glycerol-3-phosphate acyltransferase; Cardiolipin synthase

Genes in the diagram
Gpam, Crls1

Metabolites
CDP-DG(15:0/15:0); Coenzyme A; Cytidine monophosphate; Cytidine triphosphate; Dihydroxyacetone phosphate; Glycerol 3-phosphate; Hydrogen Ion; LysoPA(15:0/0:0); NAD; NADH; Oleoyl-CoA; PA(15:0/15:0); PG(16:0/16:0); PGP(15:0/15:0); Phosphate; Pyrophosphate; Tetradecanoyl-CoA ; Water